One subsystem of SRR9275155.asm1 (Gibbons-Lab/2021_microbiome_course_data), a genome-scale metabolic model of an organism or community that the file does not name: 8 reactions and 2 genes.
The model file names no subsystems; reactions are grouped by the subsystem or pathway that their identifiers have in BiGG, VMH, KEGG or MetaCyc, so a group may be only a fragment of its pathway.

1. Carboxymycobactin secretion  to periplasm
   Carboxymycobactin T (R=8 carbon, final carbon is carboxyl group) [cytosol] + H+ [periplasm] → Carboxymycobactin T (R=8 carbon, final carbon is carboxyl group) [periplasm] + H+ [cytosol]

2. Carboxymycobactin secretion  to extracellular
   Carboxymycobactin T (R=8 carbon, final carbon is carboxyl group) [periplasm] + H+ [periplasm] → Carboxymycobactin T (R=8 carbon, final carbon is carboxyl group) [extracellular space] + H+ [cytosol]

3. Iron transport from ferric dicitrate via ABC system  periplasm
   ATP [cytosol] + Fe(III)dicitrate [periplasm] + H2O [cytosol] → ADP [cytosol] + Fe(III)dicitrate [cytosol] + H+ [cytosol] + Phosphate [cytosol]
   Genes: k141_177_24

4. Ferric dicitrate chelation
   2 Citrate + Iron (Fe3+) ⇌ Fe(III)dicitrate  (cytosol)
   Genes: none (spontaneous)

5. Ferrypioverdine  Pputida specific  Ton dependent transport
   Ferrypyoverdine P putida KT2440 specific [extracellular space] + H+ [periplasm] → Ferrypyoverdine P putida KT2440 specific [periplasm] + H+ [cytosol]

6. Ferrypyoverdine  dissociation reduction  Pputida specific
   2 Ferrypyoverdine P putida KT2440 specific + Reduced pyrroloquinoline-quinone ⇌ 2 Fe2+ + 2 H+ + Pyrroloquinoline-quinone + 2 Pyoverdine P putida specific  (periplasm)

7. Pyoverdine export system
   ATP [cytosol] + H2O [cytosol] + Pyoverdine P putida specific [periplasm] → ADP [cytosol] + H+ [cytosol] + Phosphate [cytosol] + Pyoverdine P putida specific [extracellular space]
   Genes: k141_139_128

8. Ferripyoverdine complex formation  P putida KT2440 specific
   Iron (Fe3+) + Pyoverdine P putida specific ⇌ Ferrypyoverdine P putida KT2440 specific  (extracellular space)
   Genes: none (spontaneous)

Genes: k141_177_24, k141_139_128

Subsystem: Iron uptake and metabolism